P3_A8 (Mvgnu/glyclact): PEP-dependent transporter
Organism: an organism or community that the file does not name
4 reactions and 4 genes.
The model file names no subsystems; reactions are grouped by the subsystem or pathway that their identifiers have in BiGG, VMH, KEGG or MetaCyc, so a group may be only a fragment of its pathway.

1. CELLBpts_2
   Cellobiose [extracellular space] + 2 H+ [cytosol] + Phosphoenolpyruvate [cytosol] → Cellobiose 6 phosphate C12H21O14P [cytosol] + Pyruvate [cytosol]

2. GLCADpts
   Alpha D-glucose [extracellular space] + Phosphoenolpyruvate [cytosol] → Alpha-D-glucose 6 phosphate [cytosol] + Pyruvate [cytosol]
   Genes: LAMEPOGC_00097

3. D-sorbitol transport via PEP:Pyr PTS (SBTpts)
   Phosphoenolpyruvate [cytosol] + D-Sorbitol [extracellular space] → Pyruvate [cytosol] + D-Sorbitol 6-phosphate [cytosol]
   Genes: LAMEPOGC_05431 or (LAMEPOGC_05336 and LAMEPOGC_05337)

4. UACCpts
   H2O [cytosol] + Phosphoenolpyruvate [cytosol] + UDP-N-acetyl-3-O-(1-carboxyvinyl)-D-glucosamine [extracellular space] → 3 H+ [cytosol] + Phosphate [cytosol] + Pyruvate [cytosol] + UDP-N-acetyl-3-O-(1-carboxyvinyl)-D-glucosamine [cytosol]